Chondroitin sulfate degradation in Homo sapiens
Subsystem of blankName (QuantitativeBiology/ai-hackathon-humangem), a genome-scale metabolic model of Homo sapiens. It holds 44 reactions and 17 genes.

reaction | equation | compartment | EC | gene rule | PMID
MAR07501 | chondroitin sulfate A (GalNAc4S-GlcA) proteoglycan + H2O → [protein]-L-serine + chondroitin sulfate A (GalNAc4S-GlcA), free chain | lysosome | - | - | -
MAR07502 | chondroitin sulfate A (GalNAc4S-GlcA), free chain + H2O → chondroitin sulfate A (GalNAc4S-GlcA), degradation product 1 + H+ + sulfate | lysosome | 3.1.6.12 | ARSB | -
MAR07504 | chondroitin sulfate A (GalNAc4S-GlcA), degradation product 1 + H2O → chondroitin sulfate A (GalNAc4S-GlcA), degradation product 2 + N-acetylgalactosamine | lysosome | 3.2.1.52 | HEXB or HEXD or HEXA | -
MAR07505 | chondroitin sulfate A (GalNAc4S-GlcA), degradation product 2 + H2O → chondroitin sulfate A (GalNAc4S-GlcA), degradation product 3 + glucuronate | lysosome | 3.2.1.31 | KL or GUSB | -
MAR07506 | chondroitin sulfate A (GalNAc4S-GlcA), degradation product 3 + H2O → chondroitin sulfate A (GalNAc4S-GlcA), degradation product 4 + H+ + sulfate | lysosome | 3.1.6.12 | ARSB | -
MAR07507 | chondroitin sulfate A (GalNAc4S-GlcA), degradation product 4 + H2O → chondroitin sulfate A (GalNAc4S-GlcA), degradation product 5 + N-acetylgalactosamine | lysosome | 3.2.1.35, 3.2.1.52 | HEXB or HYAL2 or HYAL4 or SPAM1 or HYAL1 or HEXD or HYAL3 or HEXA | -
MAR07508 | chondroitin sulfate A (GalNAc4S-GlcA), degradation product 5 + 4 H2O → D-xylose + 2 galactose + glucuronate + H+ + sulfate | lysosome | - | - | -
MAR07503 | chondroitin sulfate A (GalNAc4S-GlcA), free chain + 2 H2O → chondroitin sulfate A (GalNAc4S-GlcA), degradation product 2 + H+ + N-acetylgalactosamine + sulfate | lysosome | 3.2.1.35, 3.2.1.52 | HEXB or HYAL2 or HYAL4 or SPAM1 or HYAL1 or HEXD or HYAL3 or HEXA | -
MAR07513 | chondroitin sulfate B - dermatan sulfate (IdoA2S-GalNAc4S) proteoglycan + H2O → [protein]-L-serine + chondroitin sulfate B - dermatan sulfate (IdoA2S-GalNAc4S), free chain | lysosome | - | - | -
MAR07514 | chondroitin sulfate B - dermatan sulfate (IdoA2S-GalNAc4S), free chain + H2O → chondroitin sulfate B - dermatan sulfate (IdoA2S-GalNAc4S), degradation product 1 + H+ + sulfate | lysosome | 3.1.6.12 | ARSB | -
MAR07516 | chondroitin sulfate B - dermatan sulfate (IdoA2S-GalNAc4S), degradation product 1 + H2O → chondroitin sulfate B - dermatan sulfate (IdoA2S-GalNAc4S), degradation product 2 + N-acetylgalactosamine | lysosome | 3.2.1.52 | HEXB or HEXD or HEXA | -
MAR07517 | chondroitin sulfate B - dermatan sulfate (IdoA2S-GalNAc4S), degradation product 2 + H2O → chondroitin sulfate B - dermatan sulfate (IdoA2S-GalNAc4S), degradation product 3 + H+ + sulfate | lysosome | 3.1.6.13 | IDS | -
MAR07518 | chondroitin sulfate B - dermatan sulfate (IdoA2S-GalNAc4S), degradation product 3 + H2O → chondroitin sulfate A (GalNAc4S-GlcA), degradation product 3 + L-iduronic acid | lysosome | 3.2.1.76 | IDUA | -
MAR07515 | chondroitin sulfate B - dermatan sulfate (IdoA2S-GalNAc4S), free chain + 2 H2O → chondroitin sulfate B - dermatan sulfate (IdoA2S-GalNAc4S), degradation product 2 + H+ + N-acetylgalactosamine + sulfate | lysosome | 3.2.1.35, 3.2.1.52 | HEXB or HYAL2 or HYAL4 or SPAM1 or HYAL1 or HEXD or HYAL3 or HEXA | -
MAR07525 | chondroitin sulfate C (GalNAc6S-GlcA) proteoglycan + H2O → [protein]-L-serine + chondroitin sulfate C (GalNAc6S-GlcA), free chain | lysosome | - | - | -
MAR07526 | chondroitin sulfate C (GalNAc6S-GlcA), free chain + H2O → chondroitin sulfate C (GalNAc6S-GlcA), degradation product 1 + H+ + sulfate | lysosome | 3.1.6.4, 3.2.1.18, 3.2.1.23, 3.4.16.5 | CTSA and GALNS and GLB1 and NEU1 | -
MAR07528 | chondroitin sulfate C (GalNAc6S-GlcA), degradation product 1 + H2O → chondroitin sulfate C (GalNAc6S-GlcA), degradation product 2 + N-acetylgalactosamine | lysosome | 3.2.1.52 | HEXB or HEXD or HEXA | -
MAR07529 | chondroitin sulfate C (GalNAc6S-GlcA), degradation product 2 + H2O → chondroitin sulfate C (GalNAc6S-GlcA), degradation product 3 + glucuronate | lysosome | 3.2.1.31 | KL or GUSB | -
MAR07530 | chondroitin sulfate C (GalNAc6S-GlcA), degradation product 3 + H2O → chondroitin sulfate C (GalNAc6S-GlcA), degradation product 4 + H+ + sulfate | lysosome | 3.1.6.4, 3.2.1.18, 3.2.1.23, 3.4.16.5 | CTSA and GALNS and GLB1 and NEU1 | -
MAR07532 | chondroitin sulfate C (GalNAc6S-GlcA), degradation product 4 + H2O → chondroitin sulfate C (GalNAc6S-GlcA), degradation product 5 + N-acetylgalactosamine | lysosome | 3.2.1.52 | HEXB or HEXD or HEXA | -
MAR07533 | chondroitin sulfate C (GalNAc6S-GlcA), degradation product 5 + 4 H2O → D-xylose + 2 galactose + glucuronate + H+ + sulfate | lysosome | - | - | -
MAR07531 | chondroitin sulfate C (GalNAc6S-GlcA), degradation product 3 + 2 H2O → chondroitin sulfate C (GalNAc6S-GlcA), degradation product 5 + H+ + N-acetylgalactosamine + sulfate | lysosome | 3.2.1.52 | HEXB or HEXD or HEXA | -
MAR07527 | chondroitin sulfate C (GalNAc6S-GlcA), free chain + 2 H2O → chondroitin sulfate C (GalNAc6S-GlcA), degradation product 2 + H+ + N-acetylgalactosamine + sulfate | lysosome | 3.2.1.52 | HEXB or HEXD or HEXA | -
MAR07541 | chondroitin sulfate D (GlcNAc6S-GlcA2S) proteoglycan + H2O → [protein]-L-serine + chondroitin sulfate D (GlcNAc6S-GlcA2S), free chain | lysosome | - | - | -
MAR07542 | chondroitin sulfate D (GlcNAc6S-GlcA2S), free chain + H2O → chondroitin sulfate D (GlcNAc6S-GlcA2S), degradation product 1 + H+ + sulfate | lysosome | 3.1.6.4, 3.2.1.18, 3.2.1.23, 3.4.16.5 | CTSA and GALNS and GLB1 and NEU1 | -
MAR07544 | chondroitin sulfate D (GlcNAc6S-GlcA2S), degradation product 1 + H2O → chondroitin sulfate D (GlcNAc6S-GlcA2S), degradation product 2 + N-acetylgalactosamine | lysosome | 3.2.1.52 | HEXB or HEXD or HEXA | -
MAR07545 | chondroitin sulfate D (GlcNAc6S-GlcA2S), degradation product 2 + H2O → chondroitin sulfate D (GlcNAc6S-GlcA2S), degradation product 3 + H+ + sulfate | lysosome | - | - | -
MAR07546 | chondroitin sulfate D (GlcNAc6S-GlcA2S), degradation product 3 + H2O → chondroitin sulfate D (GlcNAc6S-GlcA2S), degradation product 4 + glucuronate | lysosome | 3.2.1.31 | KL or GUSB | -
MAR07547 | chondroitin sulfate D (GlcNAc6S-GlcA2S), degradation product 4 + H2O → chondroitin sulfate D (GlcNAc6S-GlcA2S), degradation product 5 + H+ + sulfate | lysosome | 3.1.6.4, 3.2.1.18, 3.2.1.23, 3.4.16.5 | CTSA and GALNS and GLB1 and NEU1 | -
MAR07549 | chondroitin sulfate D (GlcNAc6S-GlcA2S), degradation product 5 + H2O → chondroitin sulfate D (GlcNAc6S-GlcA2S), degradation product 6 + N-acetylgalactosamine | lysosome | 3.2.1.52 | HEXB or HEXD or HEXA | -
MAR07550 | chondroitin sulfate D (GlcNAc6S-GlcA2S), degradation product 6 + H2O → chondroitin sulfate C (GalNAc6S-GlcA), degradation product 5 + H+ + sulfate | lysosome | - | - | -
MAR07548 | chondroitin sulfate D (GlcNAc6S-GlcA2S), degradation product 4 + 2 H2O → chondroitin sulfate D (GlcNAc6S-GlcA2S), degradation product 6 + H+ + N-acetylgalactosamine + sulfate | lysosome | 3.2.1.52 | HEXB or HEXD or HEXA | -
MAR07543 | chondroitin sulfate D (GlcNAc6S-GlcA2S), free chain + 2 H2O → chondroitin sulfate D (GlcNAc6S-GlcA2S), degradation product 2 + H+ + N-acetylgalactosamine + sulfate | lysosome | 3.2.1.52 | HEXB or HEXD or HEXA | -
MAR07557 | chondroitin sulfate E (GalNAc4,6diS-GlcA) proteoglycan + H2O → [protein]-L-serine + chondroitin sulfate E (GalNAc4,6diS-GlcA), free chain | lysosome | - | - | -
MAR07558 | chondroitin sulfate E (GalNAc4,6diS-GlcA), free chain + H2O → chondroitin sulfate E (GalNAc4,6diS-GlcA), degradation product 1 + H+ + sulfate | lysosome | 3.1.6.12 | ARSB | -
MAR07560 | chondroitin sulfate E (GalNAc4,6diS-GlcA), degradation product 1 + H2O → chondroitin sulfate E (GalNAc4,6diS-GlcA), degradation product 2 + H+ + sulfate | lysosome | 3.1.6.4, 3.2.1.18, 3.2.1.23, 3.4.16.5 | CTSA and GALNS and GLB1 and NEU1 | -
MAR07561 | chondroitin sulfate E (GalNAc4,6diS-GlcA), degradation product 2 + H2O → chondroitin sulfate E (GalNAc4,6diS-GlcA), degradation product 3 + N-acetylgalactosamine | lysosome | 3.2.1.52 | HEXB or HEXD or HEXA | -
MAR07562 | chondroitin sulfate E (GalNAc4,6diS-GlcA), degradation product 3 + H2O → chondroitin sulfate E (GalNAc4,6diS-GlcA), degradation product 4 + glucuronate | lysosome | 3.2.1.31 | KL or GUSB | -
MAR07563 | chondroitin sulfate E (GalNAc4,6diS-GlcA), degradation product 4 + 3 H2O → chondroitin sulfate E (GalNAc4,6diS-GlcA), degradation product 7 + 2 H+ + N-acetylgalactosamine + 2 sulfate | lysosome | 3.2.1.52 | HEXB or HEXD or HEXA | -
MAR07567 | chondroitin sulfate E (GalNAc4,6diS-GlcA), degradation product 7 + 5 H2O → D-xylose + 2 galactose + glucuronate + 2 H+ + 2 sulfate | lysosome | - | - | -
MAR07564 | chondroitin sulfate E (GalNAc4,6diS-GlcA), degradation product 4 + H2O → chondroitin sulfate E (GalNAc4,6diS-GlcA), degradation product 5 + H+ + sulfate | lysosome | 3.1.6.12 | ARSB | -
MAR07565 | chondroitin sulfate E (GalNAc4,6diS-GlcA), degradation product 5 + H2O → chondroitin sulfate E (GalNAc4,6diS-GlcA), degradation product 6 + H+ + sulfate | lysosome | 3.4.16.5, 3.2.1.35, 3.1.6.4, 3.2.1.23 | CTSA or HYAL2 or HYAL4 or SPAM1 or HYAL1 or GALNS or GLB1 or HYAL3 | -
MAR07566 | chondroitin sulfate E (GalNAc4,6diS-GlcA), degradation product 6 + H2O → chondroitin sulfate E (GalNAc4,6diS-GlcA), degradation product 7 + N-acetylgalactosamine | lysosome | 3.2.1.52 | HEXB or HEXD or HEXA | -
MAR07559 | chondroitin sulfate E (GalNAc4,6diS-GlcA), free chain + 3 H2O → chondroitin sulfate E (GalNAc4,6diS-GlcA), degradation product 3 + 2 H+ + N-acetylgalactosamine + 2 sulfate | lysosome | 3.2.1.35, 3.2.1.52 | HEXB or HYAL2 or HYAL4 or SPAM1 or HYAL1 or HEXD or HYAL3 or HEXA | -